One subsystem of 382_genome (pavan-kumar-s/community_modelling), a genome-scale metabolic model of an organism or community that the file does not name: 5 reactions and 10 genes.

1. nitric-oxide:ferricytochrome-c oxidoreductase, EC 1.7.2.1, 1.9.3.2
   2 H+ [cytosol] + Cytochrome c2+ [cytosol] + Nitrite [extracellular space] -> Cytochrome c3+ [cytosol] + H2O [extracellular space] + NO [extracellular space]
   Genes: NODE_1_4011836_4012972 or NODE_2_124970_126103

2. NarA, EC 1.7.5.1
   Nitrate + Ubiquinol-8 -> H2O + Nitrite + Ubiquinone-8  (cytosol)
   Genes: (NODE_1_71742_68005 or NODE_2_431769_435509) and (NODE_1_68005_66491 or NODE_2_435509_437044) and (NODE_1_65769_65092 or NODE_2_437751_438428) and (NODE_1_852454_849971 or NODE_1_2906665_2904590)

3. nitric-oxide:ferricytochrome-c2 oxidoreductase, EC 1.7.2.1, 1.9.3.2
   2 H+ + Nitrite + Ferrocytochrome c2 -> H2O + Ferricytochrome c2 + NO  (cytosol)
   Genes: NODE_1_4011836_4012972 or NODE_2_124970_126103

4. nitric-oxide:oxidized azurin oxidoreductase, EC 1.7.2.1, 1.9.3.2
   2 H+ + Nitrite + Reduced azurin -> H2O + NO + Oxidized azurin  (cytosol)
   Genes: NODE_1_4011836_4012972 or NODE_2_124970_126103

5. Nitrite reductase (NO forming), EC 1.7.2.1, 1.9.3.2
   2 H+ + Cytochrome c2+ + Nitrite -> H2O + Cytochrome c3+ + NO  (cytosol)
   Genes: NODE_1_4011836_4012972 or NODE_2_124970_126103

Subsystem: nitrate reduction VII (denitrification)